Plasmodium berghei ANKA_GCF_900002375.2.seed (wupeng1998/PEAR): superpathway of chorismate metabolism
Organism: Plasmodium berghei ANKA
7 reactions and 2 genes.
The model file names no subsystems; reactions are grouped by the subsystem or pathway that their identifiers have in BiGG, VMH, KEGG or MetaCyc, so a group may be only a fragment of its pathway.

- S-Adenosyl-L-methionine + 2-Octaprenyl-3-methyl-5-hydroxy-6-methoxy-1,4-benzoquinol ⇌ S-Adenosyl-homocysteine + H+ + Ubiquinol-8 in the cytosol. 5-demethylubiquinone-8 methyltransferase (EC 2.1.1.64), encoded by XP_034420718.1.
- S-Adenosyl-L-methionine + 2-Octaprenyl-6-methoxy-1,4-benzoquinol ⇌ S-Adenosyl-homocysteine + H+ + 2-Octaprenyl3-methyl-6-methoxy- 1,4-benzoquinol in the cytosol. 2-Octaprenyl-6-methoxy-benzoquinol methylase (EC 2.1.1.201), encoded by XP_034419911.1.
- O2 + 2-Octaprenyl3-methyl-6-methoxy- 1,4-benzoquinol + A(H2) → H2O + 2-Octaprenyl-3-methyl-5-hydroxy-6-methoxy-1,4-benzoquinone + an oxidized electron carrier in the cytosol. 2-octaprenyl-3-methyl-6-methoxy-1,4-benzoquinol hydroxylase (EC 1.14.-.-, 1.14.99.60), no gene assigned.
- S-Adenosyl-L-methionine + 2-Octaprenyl-3-methyl-5-hydroxy-6-methoxy-1,4-benzoquinone → S-Adenosyl-homocysteine + H+ + Ubiquinol-8 in the cytosol. 5-demethylubiquinone-8 methyltransferase (EC 2.1.1.64), no gene assigned.
- 1-4-Dihydroxy-2-naphthoate + Farnesylfarnesylgeraniol → CO2 + PPi + 2-Demethylmenaquinol 8 in the cytosol. 1,4-dihydroxy-2-naphthoate octaprenyltransferase (EC 2.5.1.74), no gene assigned.
- S-Adenosyl-L-methionine + 2-Demethylmenaquinol 8 → S-Adenosyl-homocysteine + H+ + Menaquinol 8 in the cytosol. S-adenosylmethione:2-demthylmenaquinole methyltransferase (menaquinone 8) (EC 2.1.1.163), no gene assigned.
- NADPH + O2 + H+ + 2-Octaprenyl-6-methoxyphenol → H2O + NADP + 2-Octaprenyl-6-methoxy-1,4-benzoquinol in the cytosol. 2-OCTAPRENYL-6-METHOXYPHENOL-HYDROX-RXN (EC 1.14.13.-), no gene assigned.